Metabolic pathways - Oreochromis niloticus (Nile tilapia) (part 4 of 14)
KEGG pathway onl01100
Organism: Oreochromis niloticus (Nile tilapia) (Eukaryotes > Animals > Fishes > other Teleostei)
Derived from the reference map by orthology, which does not show that the pathway is active here.

Pyrimidine degradation, uracil => beta-alanine, thymine => 3-aminoisobutanoate (module M00046, complete in this genome)
(2) 5,6-Dihydrouracil <=> 3-Ureidopropionate. 5,6-Dihydrouracil + H2O <=> 3-Ureidopropionate (R02269, EC 3.5.2.2). Catalysed by dihydropyrimidinase: dpys (100702568).
(3) 3-Ureidopropionate <=> beta-Alanine. 3-Ureidopropionate + H2O <=> beta-Alanine + CO2 + Ammonia (R00905, EC 3.5.1.6). Catalysed by beta-ureidopropionase: upb1 (100711121).
(4) New starting compound: Thymine <=> (R)-5,6-Dihydrothymine. (R)-5,6-Dihydrothymine + NADP+ <=> Thymine + NADPH + H+ (R01415, EC 1.3.1.2). Catalysed by dihydropyrimidine dehydrogenase (NADP+): dpydb.
(5) (R)-5,6-Dihydrothymine <=> (R)-3-Ureidoisobutyrate. (R)-5,6-Dihydrothymine + H2O <=> (R)-3-Ureidoisobutyrate (R03055, EC 3.5.2.2). Catalysed by dihydropyrimidinase: dpys.
(6) (R)-3-Ureidoisobutyrate <=> (R)-3-Amino-2-methylpropanoate. (R)-3-Ureidoisobutyrate + H2O <=> (R)-3-Amino-2-methylpropanoate + CO2 + Ammonia (R04666, EC 3.5.1.6). Catalysed by beta-ureidopropionase: upb1.

Tyrosine degradation, tyrosine => homogentisate (module M00044, complete in this genome)
(1) L-Tyrosine <=> 3-(4-Hydroxyphenyl)pyruvate. L-Tyrosine + 2-Oxoglutarate <=> 3-(4-Hydroxyphenyl)pyruvate + L-Glutamate (R00734, EC 2.6.1.1, 2.6.1.5). Catalysed by tyrosine aminotransferase: tat; aspartate aminotransferase, cytoplasmic: 100691210, got1 (100691284), got1l1 (100703097); aspartate aminotransferase, mitochondrial: got2 (100706906). Alternatively: L-Tyrosine + H2O + Oxygen <=> 3-(4-Hydroxyphenyl)pyruvate + Ammonia + Hydrogen peroxide (R00729, EC 1.4.3.2). Catalysed by L-amino-acid oxidase: 100695605, il4i1 (100697201), 100703044, 100703315, 100707943.
(2) 3-(4-Hydroxyphenyl)pyruvate <=> Homogentisate. 3-(4-Hydroxyphenyl)pyruvate + Oxygen <=> Homogentisate + CO2 (R02521, EC 1.13.11.27). Catalysed by 4-hydroxyphenylpyruvate dioxygenase: hpdb (100693609), hpda (100698438).
(3) Homogentisate <=> 4-Maleylacetoacetate. Homogentisate + Oxygen <=> 4-Maleylacetoacetate (R02519, EC 1.13.11.5). Catalysed by homogentisate 1,2-dioxygenase: hgd (100707530).
(4) 4-Maleylacetoacetate <=> 4-Fumarylacetoacetate (R03181, EC 5.2.1.2). Catalysed by maleylacetoacetate isomerase: gstz1 (100709090).
(5) 4-Fumarylacetoacetate <=> Acetoacetate + Fumarate. Acetoacetate + Fumarate <=> 4-Fumarylacetoacetate + H2O (R01364, EC 3.7.1.2). Catalysed by fumarylacetoacetase: fah (100705512).

Tetrahydrobiopterin biosynthesis, GTP => BH4 (module M00842, complete in this genome)
(1) GTP <=> Formamidopyrimidine nucleoside triphosphate. GTP + H2O <=> Formamidopyrimidine nucleoside triphosphate (R00428, EC 3.5.4.16). Catalysed by GTP cyclohydrolase IA: gch2 (100697052), gch1 (100701948).
(2) Formamidopyrimidine nucleoside triphosphate <=> 2,5-Diaminopyrimidine nucleoside triphosphate. Formamidopyrimidine nucleoside triphosphate + H2O <=> 2,5-Diaminopyrimidine nucleoside triphosphate + Formate (R05046, EC 3.5.4.16). Catalysed by GTP cyclohydrolase IA: gch2, gch1.
(3) 2,5-Diaminopyrimidine nucleoside triphosphate <=> 2,5-Diamino-6-(5'-triphosphoryl-3',4'-trihydroxy-2'-oxopentyl)-amino-4-oxopyrimidine (R05048, EC 3.5.4.16). Catalysed by GTP cyclohydrolase IA: gch2, gch1.
(4) 2,5-Diamino-6-(5'-triphosphoryl-3',4'-trihydroxy-2'-oxopentyl)-amino-4-oxopyrimidine <=> 7,8-Dihydroneopterin 3'-triphosphate. 7,8-Dihydroneopterin 3'-triphosphate + H2O <=> 2,5-Diamino-6-(5'-triphosphoryl-3',4'-trihydroxy-2'-oxopentyl)-amino-4-oxopyrimidine (R04639, EC 3.5.4.16). Catalysed by GTP cyclohydrolase IA: gch2, gch1.
(5) 7,8-Dihydroneopterin 3'-triphosphate <=> 6-Pyruvoyltetrahydropterin. 7,8-Dihydroneopterin 3'-triphosphate <=> 6-Pyruvoyltetrahydropterin + Triphosphate (R04286, EC 4.2.3.12). Catalysed by 6-pyruvoyltetrahydropterin/6-carboxytetrahydropterin synthase: pts (100711800).
(6) 6-Pyruvoyltetrahydropterin <=> Tetrahydrobiopterin. Tetrahydrobiopterin + 2 NADP+ <=> 6-Pyruvoyltetrahydropterin + 2 NADPH + 2 H+ (R08208, EC 1.1.1.153). Catalysed by sepiapterin reductase: spr (100692206).

Pyrimidine deoxyribonucleotide biosynthesis, UDP => dTTP (module M00938, complete in this genome)
(1) UDP <=> dUDP. Reaction R02018 (100694900, 100696561, 100698853, rrm2, rrm2b), as in step 7 of module M00053.
(2) dUDP <=> dUTP. Reaction R02331 (100696772, nme3, 100697135, nme7, nme4, nme6, ak9), as in step 8 of module M00053.
(3) dUTP <=> dUMP. dUTP + H2O <=> dUMP + Diphosphate (R02100, EC 3.6.1.23). Catalysed by dUTP diphosphatase: dut (100694899).
(4) dUMP <=> dTMP. dUMP + 5,10-Methylenetetrahydrofolate <=> Dihydrofolate + dTMP (R02101, EC 2.1.1.45). Catalysed by thymidylate synthase: tyms (100709669).
(5) dTMP <=> dTDP. ATP + dTMP <=> ADP + dTDP (R02094, EC 2.7.4.9). Catalysed by dTMP kinase: dtymk (100696260).
(6) dTDP <=> dTTP. ATP + dTDP <=> ADP + dTTP (R02093, EC 2.7.4.6). Catalysed by nucleoside-diphosphate kinase: 100696772, nme3, 100697135, nme7, nme4, nme6; adenylate/nucleoside-diphosphate kinase: ak9.

CMP-Neu5Ac/Neu5Gc biosynthesis, animals, UDP-GlcNAc => CMP-Neu5Ac => CMP-Neu5Gc (module M00955, complete in this genome)
(1) UDP-N-acetyl-alpha-D-glucosamine <=> N-Acetyl-D-mannosamine. UDP-N-acetyl-alpha-D-glucosamine + H2O <=> N-Acetyl-D-mannosamine + UDP (R00414, EC 3.2.1.183). Catalysed by bifunctional UDP-N-acetylglucosamine 2-epimerase / N-acetylmannosamine kinase: gne (100694518).
(2) N-Acetyl-D-mannosamine <=> N-Acetyl-D-mannosamine 6-phosphate. ATP + N-Acetyl-D-mannosamine <=> ADP + N-Acetyl-D-mannosamine 6-phosphate (R02705, EC 2.7.1.60). Catalysed by bifunctional UDP-N-acetylglucosamine 2-epimerase / N-acetylmannosamine kinase: gne.
(3) N-Acetyl-D-mannosamine 6-phosphate <=> N-Acetylneuraminate 9-phosphate. N-Acetylneuraminate 9-phosphate + Orthophosphate <=> N-Acetyl-D-mannosamine 6-phosphate + Phosphoenolpyruvate + H2O (R04435, EC 2.5.1.56, 2.5.1.57). Catalysed by sialic acid synthase: 100695579, 100695847, 100696106.
(4) N-Acetylneuraminate 9-phosphate <=> N-Acetylneuraminate. N-Acetylneuraminate 9-phosphate + H2O <=> N-Acetylneuraminate + Orthophosphate (R01805, EC 3.1.3.29). Catalysed by N-acylneuraminate-9-phosphatase: nanp (100705305).
(5) N-Acetylneuraminate <=> CMP-N-acetylneuraminate. CTP + N-Acetylneuraminate <=> Diphosphate + CMP-N-acetylneuraminate (R01117, EC 2.7.7.43). Catalysed by N-acylneuraminate/3-deoxy-D-glycero-D-galacto-nononate cytidylyltransferase: 100690888, cmasa (100691152), 100691690.
(6) CMP-N-acetylneuraminate <=> CMP-N-glycoloylneuraminate. CMP-N-acetylneuraminate + 2 Ferrocytochrome b5 + Oxygen + 2 H+ <=> CMP-N-glycoloylneuraminate + 2 Ferricytochrome b5 + H2O (R01115, EC 1.14.18.2). Catalysed by CMP-N-acetylneuraminate monooxygenase: cmah (100691852).

C19-Steroid hormone biosynthesis, pregnenolone => testosterone => dihydrotestosterone (module M00976, complete in this genome)
(1) Pregnenolone <=> 17alpha-Hydroxypregnenolone. Reaction R03783 (cyp17a2, cyp17a1), as in step 1 of module M00110.
(2) 17alpha-Hydroxypregnenolone <=> Dehydroepiandrosterone. Reaction R08517 (cyp17a2, cyp17a1), as in step 2 of module M00110.
(3) Dehydroepiandrosterone <=> Androstenedione. Reaction R01837 (hsd3b1), as in step 3 of module M00110.
(4) Androstenedione <=> Testosterone. Testosterone + NAD+ <=> Androstenedione + NADH + H+ (R01836, EC 1.1.1.239). Catalysed by 17beta-estradiol 17-dehydrogenase / 3alpha(17beta)-hydroxysteroid dehydrogenase (NAD+) / 3-oxoacyl-[acyl-carrier protein] reductase alpha subunit: hsd17b8 (100534581). Alternatively: Testosterone + NADP+ <=> Androstenedione + NADPH + H+ (R01838, EC 1.1.1.64). Catalysed by testosterone 17beta-dehydrogenase (NADP+): hsd17b3 (100700736).
(5) Testosterone <=> Dihydrotestosterone. Dihydrotestosterone + NADP+ <=> Testosterone + NADPH + H+ (R02497, EC 1.3.1.22). Catalysed by 3-oxo-5-alpha-steroid 4-dehydrogenase 1: srd5a1 (100694137); 3-oxo-5-alpha-steroid 4-dehydrogenase 2: srd5a2b (100694036), srd5a2a (100711421); 3-oxo-5-alpha-steroid 4-dehydrogenase 3 / polyprenol reductase: srd5a3 (100691782).

C21-Steroid hormone biosynthesis, progesterone => cortisol/cortisone (module M00109, complete in this genome)
(1) Progesterone <=> 17alpha-Hydroxyprogesterone. Progesterone + [Reduced NADPH---hemoprotein reductase] + Oxygen <=> 17alpha-Hydroxyprogesterone + [Oxidized NADPH---hemoprotein reductase] + H2O (R02211, EC 1.14.14.19). Catalysed by steroid 17alpha-monooxygenase / 17alpha-hydroxyprogesterone deacetylase: cyp17a2, cyp17a1.
(2) 17alpha-Hydroxyprogesterone <=> 11-Deoxycortisol. 17alpha-Hydroxyprogesterone + [Reduced NADPH---hemoprotein reductase] + Oxygen <=> 11-Deoxycortisol + [Oxidized NADPH---hemoprotein reductase] + H2O (R03326, EC 1.14.14.16). Catalysed by steroid 21-monooxygenase: cyp21a2 (100703376).
(3) 11-Deoxycortisol <=> Cortisol. 11-Deoxycortisol + 2 Reduced ferredoxin + Oxygen + 2 H+ <=> Cortisol + 2 Oxidized ferredoxin + H2O (R02843, EC 1.14.15.4). Catalysed by steroid 11beta-monooxygenase: cyp11c1 (100533461).
(4) Cortisol <=> Cortisone. Cortisol + NAD+ <=> Cortisone + NADH + H+ (R02834, EC 1.1.1.-). Catalysed by corticosteroid 11-beta-dehydrogenase isozyme 2: hsd11b2 (100534505). Alternatively: Cortisol + NADP+ <=> Cortisone + NADPH + H+ (R02836, EC 1.1.1.146). Catalysed by corticosteroid 11-beta-dehydrogenase isozyme 1: 100703009, 100710599.

Urea cycle (module M00029, complete in this genome)
(1) Ammonia <=> Carbamoyl phosphate. 2 ATP + Ammonia + CO2 + H2O <=> 2 ADP + Orthophosphate + Carbamoyl phosphate (R00149, EC 6.3.4.16). Catalysed by carbamoyl-phosphate synthase (ammonia): cps1 (100696002).
(2) Carbamoyl phosphate + L-Ornithine <=> L-Citrulline. Carbamoyl phosphate + L-Ornithine <=> Orthophosphate + L-Citrulline (R01398, EC 2.1.3.3). Catalysed by ornithine carbamoyltransferase: otc (100708459).
(3) L-Citrulline + L-Aspartate <=> N-(L-Arginino)succinate. ATP + L-Citrulline + L-Aspartate <=> AMP + Diphosphate + N-(L-Arginino)succinate (R01954, EC 6.3.4.5). Catalysed by argininosuccinate synthase: ass1 (100701548).
(4) N-(L-Arginino)succinate <=> L-Arginine + Fumarate. N-(L-Arginino)succinate <=> Fumarate + L-Arginine (R01086, EC 4.3.2.1). Catalysed by argininosuccinate lyase: asl (100698403).
(5) L-Arginine <=> L-Ornithine + Urea. L-Arginine + H2O <=> L-Ornithine + Urea (R00551, EC 3.5.3.1). Catalysed by arginase: arg2 (100700368), arg1 (100706482).

Guanine ribonucleotide biosynthesis, IMP => GDP,GTP (module M00050, complete in this genome)
(1) IMP <=> Xanthosine 5'-phosphate. IMP + NAD+ + H2O <=> Xanthosine 5'-phosphate + NADH + H+ (R01130, EC 1.1.1.205). Catalysed by IMP dehydrogenase: impdh2 (100690015), impdh1b (100693341), impdh1a (100701529).
(2) Xanthosine 5'-phosphate <=> GMP. ATP + Xanthosine 5'-phosphate + Ammonia <=> AMP + Diphosphate + GMP (R01230, EC 6.3.5.2). Catalysed by GMP synthase (glutamine-hydrolysing): gmps (100691980). Alternatively: ATP + Xanthosine 5'-phosphate + L-Glutamine + H2O <=> AMP + Diphosphate + GMP + L-Glutamate (R01231, EC 6.3.5.2). Catalysed by GMP synthase (glutamine-hydrolysing): gmps.
(3) GMP <=> GDP. ATP + GMP <=> ADP + GDP (R00332, EC 2.7.4.8). Catalysed by guanylate kinase: guk1a (100698372), guk1b (100701070).
(4) GDP <=> GTP. ATP + GDP <=> ADP + GTP (R00330, EC 2.7.4.6). Catalysed by nucleoside-diphosphate kinase: 100696772, nme3, 100697135, nme7, nme4, nme6; adenylate/nucleoside-diphosphate kinase: ak9.

Pyrimidine ribonucleotide biosynthesis, UMP => UDP/UTP,CDP/CTP (module M00052, complete in this genome)
(1) UMP <=> UDP. ATP + UMP <=> ADP + UDP (R00158, EC 2.7.4.14). Catalysed by UMP-CMP kinase: cmpk1 (100703671); UMP-CMP kinase 2, mitochondrial: cmpk2 (100712569).
(2) UDP <=> UTP. ATP + UDP <=> ADP + UTP (R00156, EC 2.7.4.6). Catalysed by nucleoside-diphosphate kinase: 100696772, nme3, 100697135, nme7, nme4, nme6; adenylate/nucleoside-diphosphate kinase: ak9.
(3) UTP <=> CTP. ATP + UTP + Ammonia <=> ADP + Orthophosphate + CTP (R00571, EC 6.3.4.2). Catalysed by CTP synthase: 100690751, ctps1a (100708787). Alternatively: ATP + UTP + L-Glutamine + H2O <=> ADP + Orthophosphate + CTP + L-Glutamate (R00573, EC 6.3.4.2). Catalysed by CTP synthase: 100690751, ctps1a.
(4) CTP <=> CDP. ATP + CDP <=> ADP + CTP (R00570, EC 2.7.4.6). Catalysed by nucleoside-diphosphate kinase: 100696772, nme3, 100697135, nme7, nme4, nme6; adenylate/nucleoside-diphosphate kinase: ak9.

C1-unit interconversion, eukaryotes (module M00141, complete in this genome)
(1) Tetrahydrofolate <=> 5,10-Methylenetetrahydrofolate. 5,10-Methylenetetrahydrofolate + Glycine + H2O <=> Tetrahydrofolate + L-Serine (R00945, EC 2.1.2.1). Catalysed by glycine hydroxymethyltransferase: 100690586, 100691894, shmt2 (100695852), shmt1 (100703155).
(2) 5,10-Methylenetetrahydrofolate <=> 5,10-Methenyltetrahydrofolate. 5,10-Methylenetetrahydrofolate + NADP+ <=> 5,10-Methenyltetrahydrofolate + NADPH (R01220, EC 1.5.1.5). Catalysed by methylenetetrahydrofolate dehydrogenase (NADP+) / methenyltetrahydrofolate cyclohydrolase / formyltetrahydrofolate synthetase: mthfd1b (100709978). Alternatively: 5,10-Methylenetetrahydrofolate + NAD+ <=> 5,10-Methenyltetrahydrofolate + NADH (R01218, EC 1.5.1.15). Catalysed by methylenetetrahydrofolate dehydrogenase(NAD+) / 5,10-methenyltetrahydrofolate cyclohydrolase: mthfd2 (100702918), mthfd2l (100709995).
(3) 5,10-Methenyltetrahydrofolate <=> 10-Formyltetrahydrofolate. 5,10-Methenyltetrahydrofolate + H2O <=> 10-Formyltetrahydrofolate + H+ (R01655, EC 3.5.4.9). Catalysed by methylenetetrahydrofolate dehydrogenase (NADP+) / methenyltetrahydrofolate cyclohydrolase / formyltetrahydrofolate synthetase: mthfd1b; methylenetetrahydrofolate dehydrogenase(NAD+) / 5,10-methenyltetrahydrofolate cyclohydrolase: mthfd2, mthfd2l.
(4) 10-Formyltetrahydrofolate <=> Tetrahydrofolate. Tetrahydrofolate + Formate + ATP <=> ADP + Orthophosphate + 10-Formyltetrahydrofolate (R00943, EC 6.3.4.3). Catalysed by methylenetetrahydrofolate dehydrogenase (NADP+) / methenyltetrahydrofolate cyclohydrolase / formyltetrahydrofolate synthetase: mthfd1b; monofunctional C1-tetrahydrofolate synthase, mitochondrial: mthfd1l (100699583).

Catecholamine biosynthesis, tyrosine => dopamine => noradrenaline => adrenaline (module M00042, complete in this genome)
(1) L-Tyrosine <=> 3,4-Dihydroxy-L-phenylalanine. L-Tyrosine + Oxygen <=> 3,4-Dihydroxy-L-phenylalanine + H2O (R00731, EC 1.14.18.1). Catalysed by tyrosinase: 100700374, tyr (100707700). Alternatively: Tetrahydrobiopterin + L-Tyrosine + Oxygen <=> 3,4-Dihydroxy-L-phenylalanine + Dihydrobiopterin + H2O (R01815, EC 1.14.16.2). Catalysed by tyrosine 3-monooxygenase: th2 (100702996), th (100708687).
(2) 3,4-Dihydroxy-L-phenylalanine <=> Dopamine. 3,4-Dihydroxy-L-phenylalanine <=> Dopamine + CO2 (R02080, EC 4.1.1.28). Catalysed by aromatic-L-amino-acid/L-tryptophan decarboxylase: ddc (100703971).
(3) Dopamine <=> L-Noradrenaline. Dopamine + 2 Ascorbate + Oxygen <=> L-Noradrenaline + 2 Monodehydroascorbate + H2O (R02535, EC 1.14.17.1). Catalysed by dopamine beta-monooxygenase: dbh (100708156).
(4) L-Noradrenaline <=> L-Adrenaline. S-Adenosyl-L-methionine + L-Noradrenaline <=> S-Adenosyl-L-homocysteine + L-Adrenaline (R02533, EC 2.1.1.28). Catalysed by phenylethanolamine N-methyltransferase: pnmt (100704948).

Coenzyme A biosynthesis, pantothenate => CoA (module M00120, complete in this genome)
(1) Pantothenate <=> D-4'-Phosphopantothenate. ATP + Pantothenate <=> ADP + D-4'-Phosphopantothenate (R03018, EC 2.7.1.33). Catalysed by type II pantothenate kinase: pank1a (100705818), pank2 (100710057).
(2) D-4'-Phosphopantothenate <=> (R)-4'-Phosphopantothenoyl-L-cysteine. ATP + D-4'-Phosphopantothenate + L-Cysteine <=> AMP + Diphosphate + (R)-4'-Phosphopantothenoyl-L-cysteine (R04230, EC 6.3.2.51). Catalysed by phosphopantothenate---cysteine ligase (ATP): ppcs (100697161).
(3) (R)-4'-Phosphopantothenoyl-L-cysteine <=> Pantetheine 4'-phosphate. (R)-4'-Phosphopantothenoyl-L-cysteine <=> Pantetheine 4'-phosphate + CO2 (R03269, EC 4.1.1.36). Catalysed by phosphopantothenoylcysteine decarboxylase: ppcdc (100705998).
(4) Pantetheine 4'-phosphate <=> Dephospho-CoA. ATP + Pantetheine 4'-phosphate <=> Diphosphate + Dephospho-CoA (R03035, EC 2.7.7.3). Catalysed by phosphopantetheine adenylyltransferase / dephospho-CoA kinase: coasy (100703514).
(5) Dephospho-CoA <=> CoA. ATP + Dephospho-CoA <=> ADP + CoA (R00130, EC 2.7.1.24). Catalysed by dephospho-CoA kinase: dcakd (100703245); phosphopantetheine adenylyltransferase / dephospho-CoA kinase: coasy.

Sphingosine biosynthesis (module M00099, complete in this genome)
(1) Palmitoyl-CoA <=> 3-Dehydrosphinganine. Palmitoyl-CoA + L-Serine <=> 3-Dehydrosphinganine + CoA + CO2 (R01281, EC 2.3.1.50). Catalysed by serine palmitoyltransferase: sptlc1 (100701522), 100703068, sptlc2b (100704591), sptlc3 (100712177).
(2) 3-Dehydrosphinganine <=> Sphinganine. Sphinganine + NADP+ <=> 3-Dehydrosphinganine + NADPH + H+ (R02978, EC 1.1.1.102). Catalysed by 3-dehydrosphinganine reductase: kdsr (100703942).
(3) Sphinganine <=> Dihydroceramide. Acyl-CoA + Sphinganine <=> CoA + Dihydroceramide (R06517, EC 2.3.1.291, 2.3.1.297, 2.3.1.298, 2.3.1.299). Catalysed by sphingoid base N-stearoyltransferase: cers1 (100703783); sphingoid base N-palmitoyltransferase: 100693585, cers5 (100695512), cers6 (100700285); very-long-chain ceramide synthase: 100693121, 100702158, cers2a (100706045), cers2b (100710068); very-long-chain ceramide synthase / ultra-long-chain ceramide synthase: cers3a (100710960), cers3b (100711452).
(4) Dihydroceramide <=> N-Acylsphingosine. Dihydroceramide + 2 Ferrocytochrome b5 + Oxygen + 2 H+ <=> N-Acylsphingosine + 2 Ferricytochrome b5 + 2 H2O (R06519, EC 1.14.19.17). Catalysed by sphingolipid 4-desaturase/C4-monooxygenase: degs2 (100703192), degs1 (100711880).
(5) N-Acylsphingosine <=> Sphingosine. N-Acylsphingosine + H2O <=> Fatty acid + Sphingosine (R01494, EC 3.5.1.23). Catalysed by alkaline ceramidase: acer2 (100692648), acer1 (100695919); acid ceramidase: asah1b (100703085); neutral ceramidase: asah2 (100698150).

N-glycan precursor trimming (module M00073, complete in this genome)
(1) (Glc)3 (GlcNAc)2 (Man)9 (Asn)1 <=> (Glc)2 (GlcNAc)2 (Man)9 (Asn)1. H2O + G00009 <=> beta-D-Glucose + G00171 (R05979, EC 3.2.1.106). Catalysed by mannosyl-oligosaccharide glucosidase: mogs (100708454).
(2) (Glc)2 (GlcNAc)2 (Man)9 (Asn)1 <=> (Glc)1 (GlcNAc)2 (Man)9 (Asn)1. H2O + G00171 <=> D-Glucose + G00010 (R05980, EC 3.2.1.207). Catalysed by mannosyl-oligosaccharide alpha-1,3-glucosidase: ganabb (100702262).
(3) (Glc)1 (GlcNAc)2 (Man)9 (Asn)1 <=> (GlcNAc)2 (Man)9 (Asn)1. H2O + G00010 <=> D-Glucose + G00011 (R05981, EC 3.2.1.207). Catalysed by mannosyl-oligosaccharide alpha-1,3-glucosidase: ganabb.
(4) (GlcNAc)2 (Man)9 (Asn)1 <=> (GlcNAc)2 (Man)8 (Asn)1. H2O + G00011 <=> D-Mannose + G10694 (R06722, EC 3.2.1.209). Catalysed by endoplasmic reticulum Man9GlcNAc2 1,2-alpha-mannosidase: man1b1a (100700979), 112841850.
(5) (GlcNAc)2 (Man)8 (Asn)1 <=> (GlcNAc)2 (Man)5 (Asn)1. G10694 + 3 H2O <=> G00012 + 3 D-Mannose (R12479, EC 3.2.1.113). Catalysed by mannosyl-oligosaccharide alpha-1,2-mannosidase: man1a1 (100703754), 100705345, man1a2 (109194341).

Keratan sulfate degradation (module M00079, complete in this genome)
(1) Keratan sulfate <=> (Gal)2 (GlcNAc)2 (S)3. Reaction R07805. No gene is listed for this step.
(2) (Gal)2 (GlcNAc)2 (S)3 <=> (Gal)2 (GlcNAc)2 (S)2. G01945 + H2O <=> G01977 + Sulfate (R07806, EC 3.1.6.4). Catalysed by N-acetylgalactosamine-6-sulfatase: galns (100694056).
(3) (Gal)2 (GlcNAc)2 (S)2 <=> (Gal)1 (GlcNAc)2 (S)2. G01977 + H2O <=> G13073 + D-Galactose (R07807, EC 3.2.1.23). Catalysed by beta-galactosidase: glb1 (100697709).
(4) (Gal)1 (GlcNAc)2 (S)2 <=> (Gal)1 (GlcNAc)2 (S)1. G13073 + H2O <=> G13074 + Sulfate (R07808, EC 3.1.6.14). Catalysed by N-acetylglucosamine-6-sulfatase: gnsa, gnsb.
(5) (Gal)1 (GlcNAc)2 (S)1 <=> (Gal)1 (GlcNAc)1 (S)1. G13074 + H2O <=> G01391 + N-Acetyl-D-glucosamine (R07809, EC 3.2.1.52). Catalysed by hexosaminidase: hexa (100705738), hexb (100708717).
* Alternative to steps 4-5: (Gal)1 (GlcNAc)2 (S)2 <=> (Gal)1 (GlcNAc)1 (S)1. G13073 + H2O <=> G01391 + N-Acetyl-D-glucosamine 6-sulfate (R07810, EC 3.2.1.52). Catalysed by hexosaminidase: hexa, hexb.

Guanine ribonucleotide degradation, GMP => Urate (module M00959, complete in this genome)
(1) GMP <=> Guanosine. GMP + H2O <=> Guanosine + Orthophosphate (R01227, EC 3.1.3.5). Catalysed by 5'-nucleotidase: nt5c1bb, nt5m, nt5c2l1, 100698595, nt5c2b, nt5c1aa, nt5c2a, 100708436; 5'-nucleotidase: 100696913, nt5e.
(2) Guanosine <=> Guanine. Guanosine + Orthophosphate <=> Guanine + alpha-D-Ribose 1-phosphate (R02147, EC 2.4.2.1). Catalysed by purine-nucleoside phosphorylase: pnp5a, pnp6, pnp4a, 100707455; purine-nucleoside/S-methyl-5'-thioadenosine phosphorylase / adenosine deaminase: lacc1.
(3) Guanine <=> Xanthine. Guanine + H2O <=> Xanthine + Ammonia (R01676, EC 3.5.4.3). Catalysed by guanine deaminase: gda (100707919).
(4) Xanthine <=> Urate. Reaction R02103 (xdh), as in step 7 of module M00958. Alternatively: Reaction R02107 (xdh), as in step 7 of module M00958.

Thyroid hormone biosynthesis, tyrosine => triiodothyronine/thyroxine (module M00043, complete in this genome)
(1) L-Tyrosine <=> 3-Iodo-L-tyrosine. Hydroiodic acid + 3-Iodo-L-tyrosine <=> Iodine + L-Tyrosine (R03539, EC 1.11.1.8). Catalysed by thyroid peroxidase: epx (100692514), tpo (100700906).
(2) 3-Iodo-L-tyrosine <=> 3,5-Diiodo-L-tyrosine. Hydroiodic acid + 3,5-Diiodo-L-tyrosine <=> 3-Iodo-L-tyrosine + Iodine (R03973, EC 1.11.1.8). Catalysed by thyroid peroxidase: epx, tpo.
(3) 3,5-Diiodo-L-tyrosine <=> Triiodothyronine. 3-Iodo-L-tyrosine + 3,5-Diiodo-L-tyrosine + Hydrogen peroxide <=> Triiodothyronine + Dehydroalanine + 2 H2O (R03953, EC 1.11.1.8). Catalysed by thyroid peroxidase: epx, tpo.
(4) From the product of step 2: 3,5-Diiodo-L-tyrosine <=> Thyroxine. 2 3,5-Diiodo-L-tyrosine + Hydrogen peroxide <=> Thyroxine + Dehydroalanine + 2 H2O (R03208, EC 1.11.1.8). Catalysed by thyroid peroxidase: epx, tpo.

Methionine degradation (module M00035, complete in this genome)
(1) L-Methionine <=> S-Adenosyl-L-methionine. Reaction R00177 (mat2b, 100697074, mat2al, mat2aa, mat2ab, mat1a), as in step 1 of module M00034.
(2) S-Adenosyl-L-methionine <=> S-Adenosyl-L-homocysteine. S-Adenosyl-L-methionine + DNA cytosine <=> S-Adenosyl-L-homocysteine + 5-Methylcytosine in DNA (R04858, EC 2.1.1.37). Catalysed by DNA (cytosine-5)-methyltransferase 1: dnmt1 (100706458); DNA (cytosine-5)-methyltransferase 3: 100693331, 100702269.
(3) S-Adenosyl-L-homocysteine <=> L-Homocysteine. S-Adenosyl-L-homocysteine + H2O <=> Adenosine + L-Homocysteine (R00192, EC 3.13.2.1). Catalysed by adenosylhomocysteinase: 100690806, 100693502, ahcy (100695308), ahcyl2b (100698770), ahcyl1 (100704337).
(4) L-Serine + L-Homocysteine <=> L-Cystathionine. L-Serine + L-Homocysteine <=> L-Cystathionine + H2O (R01290, EC 4.2.1.22). Catalysed by cystathionine beta-synthase: 100707752.

Adenine ribonucleotide biosynthesis, IMP => ADP,ATP (module M00049, complete in this genome)
(1) IMP <=> N6-(1,2-Dicarboxyethyl)-AMP. GTP + IMP + L-Aspartate <=> GDP + Orthophosphate + N6-(1,2-Dicarboxyethyl)-AMP (R01135, EC 6.3.4.4). Catalysed by adenylosuccinate synthase: adss2 (100691320), adss1 (100708086), adss2l (100708095).
(2) N6-(1,2-Dicarboxyethyl)-AMP <=> AMP. N6-(1,2-Dicarboxyethyl)-AMP <=> Fumarate + AMP (R01083, EC 4.3.2.2). Catalysed by adenylosuccinate lyase: 100700633, 100706371, 100706639, 109194363.
(3) AMP => ADP. ATP + AMP <=> 2 ADP (R00127, EC 2.7.4.3). Catalysed by adenylate kinase: ak4 (100690396), ak1 (100693642), 100705759, ak8 (100706159), ak5 (100708901), ak2 (100709814), 100710177, ak7b (100710543); adenylate kinase: ak6 (100700413); adenylate/nucleoside-diphosphate kinase: ak9. Alternatively: Nucleoside triphosphate + AMP <=> NDP + ADP (R00333, EC 2.7.4.10). Catalysed by nucleoside-triphosphate--adenylate kinase: ak3 (100706813).
(4) ADP <=> ATP. ATP + NDP <=> ADP + Nucleoside triphosphate (R00331, EC 2.7.4.6). Catalysed by nucleoside-diphosphate kinase: 100696772, nme3, 100697135, nme7, nme4, nme6; adenylate/nucleoside-diphosphate kinase: ak9.

Inositol phosphate metabolism, PI=> PIP2 => Ins(1,4,5)P3 => Ins(1,3,4,5)P4 (module M00130, complete in this genome)
(1) 1-Phosphatidyl-D-myo-inositol <=> 1-Phosphatidyl-1D-myo-inositol 4-phosphate. ATP + 1-Phosphatidyl-D-myo-inositol <=> ADP + 1-Phosphatidyl-1D-myo-inositol 4-phosphate (R03361, EC 2.7.1.67). Catalysed by phosphatidylinositol 4-kinase A: pi4kab (100696465), pi4kaa (100710076); phosphatidylinositol 4-kinase type 2: pi4k2a (100704826), pi4k2b (100706827); phosphatidylinositol 4-kinase B: pi4kb (100691684), 100707403.
(2) 1-Phosphatidyl-1D-myo-inositol 4-phosphate <=> 1-Phosphatidyl-D-myo-inositol 4,5-bisphosphate. ATP + 1-Phosphatidyl-1D-myo-inositol 4-phosphate <=> ADP + 1-Phosphatidyl-D-myo-inositol 4,5-bisphosphate (R03469, EC 2.7.1.68). Catalysed by 1-phosphatidylinositol-4-phosphate 5-kinase: pip5k1ca (100697221), pip5k1ba (100698290), pip5k1ab (100701476), pip5k1bb (100707864), 100711435, 100711950; phosphatidylinositol-4-phosphate 5-kinase-like protein 1: pip5kl1 (100705394).
(3) 1-Phosphatidyl-D-myo-inositol 4,5-bisphosphate <=> D-myo-Inositol 1,4,5-trisphosphate. 1-Phosphatidyl-D-myo-inositol 4,5-bisphosphate + H2O <=> D-myo-Inositol 1,4,5-trisphosphate + 1,2-Diacyl-sn-glycerol (R03435, EC 3.1.4.11). Catalysed by phosphatidylinositol phospholipase C, gamma-1: plcg1 (100704581), 100711065; phosphatidylinositol phospholipase C, delta: plcd4b (100689706), 100691757, plcd3a (100695378), 100702229, plcd4a (100706699), plcd1a (100710733); phosphatidylinositol phospholipase C, beta: 100689896, plcb1l (100698389), plcb3 (100706492), plcb4b (100706628), plcb2 (100706825); phosphatidylinositol phospholipase C, gamma-2: plcg2 (100697485); phosphatidylinositol phospholipase C, epsilon: plce1 (100711552); phosphatidylinositol phospholipase C, eta: plch2b (100697958), plch1 (100703201), plch2a (100704189).
(4) D-myo-Inositol 1,4,5-trisphosphate <=> 1D-myo-Inositol 1,3,4,5-tetrakisphosphate. ATP + D-myo-Inositol 1,4,5-trisphosphate <=> ADP + 1D-myo-Inositol 1,3,4,5-tetrakisphosphate (R03433, EC 2.7.1.127). Catalysed by 1D-myo-inositol-triphosphate 3-kinase: itpkb (100691170), itpka (100691208), itpkcb (100705971), si:ch73-22a13.3 (102079965).

Inositol phosphate metabolism, Ins(1,3,4,5)P4 => Ins(1,3,4)P3 => myo-inositol (module M00131, complete in this genome)
(1) 1D-myo-Inositol 1,3,4,5-tetrakisphosphate <=> 1D-myo-Inositol 1,3,4-trisphosphate. 1D-myo-Inositol 1,3,4,5-tetrakisphosphate + H2O <=> 1D-myo-Inositol 1,3,4-trisphosphate + Orthophosphate (R03430, EC 3.1.3.56). Catalysed by inositol polyphosphate 5-phosphatase INPP5A: inpp5a (100697205), inpp5l (100700932); inositol polyphosphate 5-phosphatase INPP5J/K: inpp5ja (100697679), inpp5jb (100701390), inpp5kb (100702630), inpp5ka (100708563).
(2) 1D-myo-Inositol 1,3,4-trisphosphate <=> D-myo-Inositol 3,4-bisphosphate. 1D-myo-Inositol 1,3,4-trisphosphate + H2O <=> D-myo-Inositol 3,4-bisphosphate + Orthophosphate (R03427, EC 3.1.3.57). Catalysed by inositol polyphosphate 1-phosphatase: inpp1 (100692058).
(3) D-myo-Inositol 3,4-bisphosphate <=> 1D-myo-Inositol 3-phosphate. D-myo-Inositol 3,4-bisphosphate + H2O <=> 1D-myo-Inositol 3-phosphate + Orthophosphate (R04372, EC 3.1.3.66). Catalysed by inositol polyphosphate-4-phosphatase: inpp4aa (100694889), inpp4ab (100707592), inpp4b (100711770).
(4) 1D-myo-Inositol 3-phosphate <=> myo-Inositol. 1D-myo-Inositol 3-phosphate + H2O <=> myo-Inositol + Orthophosphate (R01187, EC 3.1.3.25). Catalysed by myo-inositol-1(or 4)-monophosphatase: 100689806, 100696589, 100708678, 100712427.

Glycosaminoglycan biosynthesis, linkage tetrasaccharide (module M00057, complete in this genome)
(1) [Protein]-L-serine <=> (Xyl)1 (Ser)1. UDP-D-xylose + [Protein]-L-serine <=> UDP + G00154 (R05925, EC 2.4.2.26). Catalysed by protein xylosyltransferase: xylt1 (100698514), xylt2 (100698784), 100703873.
(2) (Xyl)1 (Ser)1 <=> (Gal)1 (Xyl)1 (Ser)1. UDP-D-galactose + G00154 <=> UDP + G00155 (R05926, EC 2.4.1.133). Catalysed by xylosylprotein 4-beta-galactosyltransferase: b4galt7 (100693702).
(3) (Gal)1 (Xyl)1 (Ser)1 <=> (Gal)2 (Xyl)1 (Ser)1. UDP-D-galactose + G00155 <=> UDP + G00156 (R05927, EC 2.4.1.134). Catalysed by galactosylxylosylprotein 3-beta-galactosyltransferase: b3galt6 (100693145).
(4) (Gal)2 (Xyl)1 (Ser)1 <=> (Gal)2 (GlcA)1 (Xyl)1 (Ser)1. UDP-D-glucuronate + G00156 <=> UDP + G00157 (R05928, EC 2.4.1.135). Catalysed by galactosylgalactosylxylosylprotein 3-beta-glucuronosyltransferase 3: b3gat3 (100690672).

Melatonin biosynthesis, animals, tryptophan => serotonin => melatonin (module M00037, complete in this genome)
(1) L-Tryptophan <=> 5-Hydroxy-L-tryptophan. Tetrahydrobiopterin + L-Tryptophan + Oxygen <=> 5-Hydroxy-L-tryptophan + Dihydrobiopterin + H2O (R01814, EC 1.14.16.4). Catalysed by tryptophan 5-monooxygenase: tph1a (100691623), 100694382, 100696141.
(2) 5-Hydroxy-L-tryptophan <=> Serotonin. 5-Hydroxy-L-tryptophan <=> Serotonin + CO2 (R02701, EC 4.1.1.28). Catalysed by aromatic-L-amino-acid/L-tryptophan decarboxylase: ddc.
(3) Serotonin <=> N-Acetylserotonin. Acetyl-CoA + Serotonin <=> CoA + N-Acetylserotonin (R02911, EC 2.3.1.87). Catalysed by arylalkylamine N-acetyltransferase: 100689833, aanat2 (100690180), aanat1 (100706826).
(4) N-Acetylserotonin <=> Melatonin. S-Adenosyl-L-methionine + N-Acetylserotonin <=> S-Adenosyl-L-homocysteine + Melatonin (R03130, EC 2.1.1.4). Catalysed by acetylserotonin O-methyltransferase: asmt2 (100692897), asmt (100697334).

Histidine degradation, histidine => N-formiminoglutamate => glutamate (module M00045, complete in this genome)
(1) L-Histidine <=> Urocanate. L-Histidine <=> Urocanate + Ammonia (R01168, EC 4.3.1.3). Catalysed by histidine ammonia-lyase: hal (100704604).
(2) Urocanate <=> 4-Imidazolone-5-propanoate. 4-Imidazolone-5-propanoate <=> Urocanate + H2O (R02914, EC 4.2.1.49). Catalysed by urocanate hydratase: uroc1 (100695812).
(3) 4-Imidazolone-5-propanoate <=> N-Formimino-L-glutamate. 4-Imidazolone-5-propanoate + H2O <=> N-Formimino-L-glutamate (R02288, EC 3.5.2.7). Catalysed by imidazolonepropionase: amdhd1 (100704079).
(4) N-Formimino-L-glutamate <=> N-Formyl-L-glutamate. Reaction R02286. No gene is listed for this step.
(5) N-Formyl-L-glutamate <=> L-Glutamate. Reaction R00525. No gene is listed for this step.
* Alternative to steps 4-5: N-Formimino-L-glutamate <=> L-Glutamate. 5-Formiminotetrahydrofolate + L-Glutamate <=> Tetrahydrofolate + N-Formimino-L-glutamate (R02287, EC 2.1.2.5). Catalysed by glutamate formiminotransferase / formiminotetrahydrofolate cyclodeaminase: ftcd (100690779).

Glycine cleavage system (module M00621, complete in this genome)
(1) Glycine + Lipoylprotein <=> [Protein]-S8-aminomethyldihydrolipoyllysine + CO2 (R03425, EC 1.4.4.2). Catalysed by glycine cleavage system P protein (glycine dehydrogenase): gldc (100692106).
(2) [Protein]-S8-aminomethyldihydrolipoyllysine + Tetrahydrofolate <=> Dihydrolipoylprotein + 5,10-Methylenetetrahydrofolate + Ammonia (R04125, EC 2.1.2.10). Catalysed by glycine cleavage system T protein (aminomethyltransferase): amt (100709695).
